Citric acid cycle in Enterococcus faecalis DAPTO 512
Subsystem of AGORA2 Enterococcus faecalis DAPTO 512, a genome-scale metabolic model of Enterococcus faecalis DAPTO 512, version 2.01. It holds 5 reactions and 8 genes.

1. Citrate Lyase (CITL), EC 4.1.3.6
   Citrate → Acetate + Oxaloacetate  (cytosol)
   Genes: HMPREF9492_RS18760 or HMPREF9492_RS18765 or HMPREF9492_RS18755

2. Malate Dehydrogenase (MDH), EC 1.1.1.299, 1.1.1.37
   L-malate + Nicotinamide adenine dinucleotide ⇌ proton + Nicotinamide adenine dinucleotide - reduced + Oxaloacetate  (cytosol)
   Genes: 749489.3.261_38.peg or 749489.3.2734_38.peg

3. ITP oxaloacetate carboxy lyase adding ITP phosphoenolpyruvate forming, irreversible (OAACLi)
   ITP(3-) + Oxaloacetate → Carbon dioxide + IDP(3-) + Phosphoenolpyruvate  (cytosol)
   Genes: HMPREF9492_RS14970 or WP_002389806.1

4. fumarate reductase (FRD7), EC 1.3.99.1
   Fumarate + Ubiquinol-8 → Ubiquinone-8 + Succinate  (cytosol)

5. succinate dehydrogenase (SUCD1), EC 1.3.5.2
   Flavin adenine dinucleotide oxidized + Succinate ⇌ Flavin adenine dinucleotide reduced + Fumarate  (cytosol)
   Genes: HMPREF9492_RS14395